D-Glutamine and D-glutamate metabolism in Lacticaseibacillus rhamnosus
Subsystem of Lactobacillus rhamnosus strain Lrh2 (Tjmoutinho/Lactobacillus), a genome-scale metabolic model of Lacticaseibacillus rhamnosus. It holds 3 reactions and 4 genes.
The model file names no subsystems; reactions are grouped by the subsystem or pathway that their identifiers have in BiGG, VMH, KEGG or MetaCyc, so a group may be only a fragment of its pathway.

reaction | equation | compartment | EC | gene rule | PMID
glutamate racemase | L-Glutamate <-> D-Glutamate | cytosol | 5.1.1.3 | 47715_._163_._peg_._1158 or 47715_._163_._peg_._1210 | -
UDP-N-acetylmuramoyl-L-alanine:D-glutamate ligase(ADP-forming) | ATP + D-Glutamate + UDP-N-acetylmuramoyl-L-alanine -> ADP + Phosphate + H+ + UDP-N-acetylmuramoyl-L-alanyl-D-glutamate | cytosol | 6.3.2.9 | 47715_._163_._peg_._906 or 47715_._163_._peg_._907 | -
UDP-N-acetylmuramate:L-alanine ligase (ADP-forming) | ATP + L-Alanine + UDP-MurNAc -> ADP + Phosphate + H+ + UDP-N-acetylmuramoyl-L-alanine | cytosol | 6.3.2.8 | - | -

Genes: 47715_._163_._peg_._906, 47715_._163_._peg_._907, 47715_._163_._peg_._1158, 47715_._163_._peg_._1210